KBase model GCF_000025405.2: Streptomycin biosynthesis
Organism: Pantoea ananatis LMG 20103
7 reactions and 10 genes.
The model file names no subsystems; reactions are grouped by the subsystem or pathway that their identifiers have in BiGG, VMH, KEGG or MetaCyc, so a group may be only a fragment of its pathway.

- Glucose-1-phosphate + TTP <-> PPi + dTDPglucose in the cytosol. dTTP:alpha-D-glucose-1-phosphate thymidylyltransferase (EC 2.7.7.24), encoded by PANA_RS11505 and PANA_RS00775.
- dTDPglucose -> H2O + dTDP-4-oxo-6-deoxy-D-glucose in the cytosol. dTDPglucose 4,6-hydro-lyase (EC 4.2.1.46), encoded by PANA_RS10645 and PANA_RS00770.
- dTDP-4-oxo-6-deoxy-D-glucose -> dTDP-4-oxo-L-rhamnose in the cytosol. dTDP-4-dehydro-6-deoxy-D-glucose 3,5-epimerase (EC 5.1.3.13), no gene assigned.
- NADP + dTDP-rhamnose <-> NADPH + H+ + dTDP-4-oxo-L-rhamnose in the cytosol. dTDP-6-deoxy-L-mannose:NADP+ 4-oxidoreductase (EC 1.1.1.133), encoded by PANA_RS11515.
- H2O + Inositol 3-phosphate -> Phosphate + L-Inositol in the cytosol. 1D-myo-Inositol 3-phosphate phosphohydrolase (EC 3.1.3.25), encoded by PANA_RS14580 and PANA_RS04945.
- NAD + L-Inositol <-> NADH + H+ + 2-Inosose in the cytosol. myo-Inositol:NAD+ 2-oxidoreductase (EC 1.1.1.18), encoded by PANA_RS20595 and PANA_RS08305.
- ATP + D-Glucose <-> ADP + H+ + D-glucose-6-phosphate in the cytosol. ATP:D-glucose 6-phosphotransferase (EC 2.7.1.1, 2.7.1.2), encoded by PANA_RS13905.

Genes: PANA_RS10645, PANA_RS00770, PANA_RS20595, PANA_RS08305, PANA_RS11505, PANA_RS00775, PANA_RS14580, PANA_RS04945, PANA_RS13905, PANA_RS11515